Bradyrhizobium_japonicum_USDA_110_SEED_model (yw595/SEED): Polyamine Metabolism
Organism: Bradyrhizobium diazoefficiens USDA 110
3 reactions and 3 genes.

1. L-Arginine carboxy-lyase, EC 4.1.1.19
   L-Arginine + H+ → CO2 + Agmatine  (cytosol)
   Genes: peg.7759

2. L-Ornithine carboxy-lyase, EC 4.1.1.17
   Ornithine + H+ → CO2 + Putrescine  (cytosol)
   Genes: (peg.3177) or (peg.7759)

3. Methylthioadenosine methylthioribohydrolase, EC 3.2.2.9
   H2O + 5-Methylthioadenosine ⇌ Adenine + 5-Methylthio-D-ribose  (cytosol)
   Genes: peg.3005

Genes: peg.7759, peg.3177, peg.3005